179628.0 (lanl/friendlyNets): Methane metabolism
Organism: Clostridium thermopalmarium
5 reactions and 4 genes.
The model file names no subsystems; reactions are grouped by the subsystem or pathway that their identifiers have in BiGG, VMH, KEGG or MetaCyc, so a group may be only a fragment of its pathway.

1. methanol:NAD+ oxidoreductase (rxn00430_c0), EC 1.1.1.244
   Methanol + NAD → NADH + Formaldehyde + H+  (cytosol)

2. S-(hydroxymethyl)glutathione synthase (rxn04791_c0), EC 4.4.1.22
   GSH + Formaldehyde ⇌ S-(Hydroxymethyl)glutathione  (cytosol)

3. ATP:D-fructose-6-phosphate 1-phosphotransferase (rxn00545_c0), EC 2.7.1.11
   D-fructose-6-phosphate + ATP → D-fructose-1,6-bisphosphate + ADP + H+  (cytosol)
   Genes: WP_061858807.1

4. D-Fructose-1,6-bisphosphate 1-phosphohydrolase (rxn00549_c0), EC 3.1.3.11
   H2O + D-fructose-1,6-bisphosphate → Phosphate + D-fructose-6-phosphate  (cytosol)
   Genes: WP_061859006.1 or WP_061857176.1

5. D-fructose-1,6-bisphosphate D-glyceraldehyde-3-phosphate-lyase (glycerone-phosphate-forming) (rxn00786_c0), EC 4.1.2.13
   D-fructose-1,6-bisphosphate ⇌ Glycerone-phosphate + Glyceraldehyde3-phosphate  (cytosol)
   Genes: WP_061858106.1